Hydrogen production in Synechocystis sp. PCC 6803
Subsystem of blankName (emilpaulitz/PCM), a genome-scale metabolic model of Synechocystis sp. PCC 6803. It holds 3 reactions and 5 genes.

1. Bidirectional [NiFe] Hydrogenase (H2ASE_syn), EC 1.12.1.3, 1.12.1.5
   H+ + NADPH ⇌ Hydrogen + NADP+  (cytosol)
   Genes: sll1220 and sll1221 and sll1223 and sll1224 and sll1226

2. release of H2 (periplasm) (H2tpp)
   Hydrogen [periplasm] ⇌ Hydrogen [cytosol]
   Genes: sll1220 and sll1221 and sll1223 and sll1224 and sll1226

3. release of H2 (H2tex)
   Hydrogen [extracellular] ⇌ Hydrogen [periplasm]
   Genes: sll1220 and sll1221 and sll1223 and sll1224 and sll1226